Fatty acid elongation in Corynebacterium lactis RW2-5
Subsystem of KBase model GCF_001274895.1, a genome-scale metabolic model of Corynebacterium lactis RW2-5. It holds 17 reactions and 11 genes.
The model file names no subsystems; reactions are grouped by the subsystem or pathway that their identifiers have in BiGG, VMH, KEGG or MetaCyc, so a group may be only a fragment of its pathway.

1. (S)-3-Hydroxyhexadecanoyl-CoA:NAD+ oxidoreductase (rxn03239_c0), EC 1.1.1.211, 1.1.1.35
   NAD + (S)-3-Hydroxyhexadecanoyl-CoA ⇌ NADH + H+ + 3-Oxopalmitoyl-CoA  (cytosol)
   Genes: CLAC_RS11150 and CLAC_RS11435 and CLAC_RS08490

2. myristoyl-CoA:acetylCoA C-myristoyltransferase (rxn02804_c0), EC 2.3.1.155, 2.3.1.16
   Acetyl-CoA + Myristoyl-CoA ⇌ CoA + 3-Oxopalmitoyl-CoA  (cytosol)
   Genes: CLAC_RS02615 and CLAC_RS10150 and CLAC_RS11430

3. Hexanoyl-CoA:acetyl-CoA C-acyltransferase (rxn03248_c0), EC 2.3.1.16
   Acetyl-CoA + Hexanoyl-CoA ⇌ CoA + 3-Oxooctanoyl-CoA  (cytosol)
   Genes: CLAC_RS02615 and CLAC_RS10150 and CLAC_RS11430

4. (S)-Hydroxyoctanoyl-CoA:NAD+ oxidoreductase (rxn03246_c0), EC 1.1.1.211, 1.1.1.35
   NAD + (S)-Hydroxyoctanoyl-CoA ⇌ NADH + H+ + 3-Oxooctanoyl-CoA  (cytosol)
   Genes: CLAC_RS11150 and CLAC_RS11435 and CLAC_RS08490

5. (S)-Hydroxydecanoyl-CoA hydro-lyase (rxn03245_c0), EC 4.2.1.17, 4.2.1.74
   (S)-Hydroxydecanoyl-CoA ⇌ H2O + (2E)-Decenoyl-CoA  (cytosol)
   Genes: CLAC_RS08700 and CLAC_RS09725 and CLAC_RS11840 and CLAC_RS11130

6. (S)-3-Hydroxydodecanoyl-CoA hydro-lyase (rxn02911_c0), EC 4.2.1.17, 4.2.1.74
   (S)-3-Hydroxydodecanoyl-CoA ⇌ H2O + (2E)-Dodecenoyl-CoA  (cytosol)
   Genes: CLAC_RS08700 and CLAC_RS09725 and CLAC_RS11840 and CLAC_RS11130

7. (S)-3-Hydroxytetradecanoyl-CoA:NAD+ oxidoreductase (rxn06777_c0), EC 1.1.1.211, 1.1.1.35
   NAD + (S)-3-Hydroxytetradecanoyl-CoA ⇌ NADH + H+ + 3-Oxotetradecanoyl-CoA  (cytosol)
   Genes: CLAC_RS11150 and CLAC_RS11435 and CLAC_RS08490

8. Lauroyl-CoA:acetyl-CoA C-acyltransferase (rxn06510_c0), EC 2.3.1.16
   Acetyl-CoA + Lauroyl-CoA ⇌ CoA + 3-Oxotetradecanoyl-CoA  (cytosol)
   Genes: CLAC_RS02615 and CLAC_RS10150 and CLAC_RS11430

9. (S)-3-Hydroxyhexadecanoyl-CoA hydro-lyase (rxn03240_c0), EC 4.2.1.17, 4.2.1.74
   (S)-3-Hydroxyhexadecanoyl-CoA ⇌ H2O + (2E)-Hexadecenoyl-CoA  (cytosol)
   Genes: CLAC_RS08700 and CLAC_RS09725 and CLAC_RS11840 and CLAC_RS11130

10. (S)-Hydroxydecanoyl-CoA:NAD+ oxidoreductase (rxn03244_c0), EC 1.1.1.211, 1.1.1.35
   NAD + (S)-Hydroxydecanoyl-CoA ⇌ NADH + H+ + 3-Oxodecanoyl-CoA  (cytosol)
   Genes: CLAC_RS11150 and CLAC_RS11435 and CLAC_RS08490

11. Octanoyl-CoA:acetyl-CoA C-acyltransferase (rxn02680_c0), EC 2.3.1.16
   Acetyl-CoA + Octanoyl-CoA ⇌ CoA + 3-Oxodecanoyl-CoA  (cytosol)
   Genes: CLAC_RS02615 and CLAC_RS10150 and CLAC_RS11430

12. (S)-Hydroxyoctanoyl-CoA hydro-lyase (rxn03247_c0), EC 4.2.1.17, 4.2.1.74
   (S)-Hydroxyoctanoyl-CoA ⇌ H2O + (2E)-Octenoyl-CoA  (cytosol)
   Genes: CLAC_RS08700 and CLAC_RS09725 and CLAC_RS11840 and CLAC_RS11130

13. Decanoyl-CoA:acetyl-CoA C-acyltransferase (rxn03243_c0), EC 2.3.1.16
   Acetyl-CoA + Decanoyl-CoA ⇌ CoA + 3-Oxododecanoyl-CoA  (cytosol)
   Genes: CLAC_RS02615 and CLAC_RS10150 and CLAC_RS11430

14. (S)-3-Hydroxydodecanoyl-CoA:NAD+ oxidoreductase (rxn03242_c0), EC 1.1.1.211, 1.1.1.35
   NAD + (S)-3-Hydroxydodecanoyl-CoA ⇌ NADH + H+ + 3-Oxododecanoyl-CoA  (cytosol)
   Genes: CLAC_RS11150 and CLAC_RS11435 and CLAC_RS08490

15. (S)-Hydroxyhexanoyl-CoA:NAD+ oxidoreductase (rxn03249_c0), EC 1.1.1.211, 1.1.1.35
   NAD + (S)-Hydroxyhexanoyl-CoA ⇌ NADH + H+ + 3-Oxohexanoyl-CoA  (cytosol)
   Genes: CLAC_RS11150 and CLAC_RS11435 and CLAC_RS08490

16. butanoyl-CoA:acetyl-CoA C-butanoyltransferase (rxn00874_c0), EC 2.3.1.16, 2.3.1.9
   Acetyl-CoA + Butyryl-CoA ⇌ CoA + 3-Oxohexanoyl-CoA  (cytosol)
   Genes: (CLAC_RS02615 and CLAC_RS10150 and CLAC_RS11430) or (CLAC_RS02615 and CLAC_RS10150 and CLAC_RS10715 and CLAC_RS11430)

17. (S)-3-Hydroxytetradecanoyl-CoA hydro-lyase (rxn03241_c0), EC 4.2.1.17, 4.2.1.74
   (S)-3-Hydroxytetradecanoyl-CoA ⇌ H2O + (2E)-Tetradecenoyl-CoA  (cytosol)
   Genes: CLAC_RS08700 and CLAC_RS09725 and CLAC_RS11840 and CLAC_RS11130